Cardiolipin Biosynthesis CL(12:0/a-17:0/i-20:0/24:0) (SMP0619429)

Organism: Rattus norvegicus
Category: Metabolite Pathway / Metabolic
Propagated by homology from SMP0192554

Summary:
Cardiolipin (CL) is an important component of the inner mitochondrial membrane where it constitutes about 20% of the total lipid composition. It is essential for the optimal function of numerous enzymes that are involved in mitochondrial energy metabolism (Wikipedia). Cardiolipin biosynthesis occurs mainly in the mitochondria, but there also exists an alternative synthesis route for CDP-diacylglycerol that takes place in the endoplasmic reticulum. This second route may supplement this pathway. All membrane-localized enzymes are coloured dark green in the image. First, dihydroxyacetone phosphate (or glycerone phosphate) from glycolysis is used by the cytosolic enzyme glycerol-3-phosphate dehydrogenase [NAD(+)] to synthesize sn-glycerol 3-phosphate. Second, the mitochondrial outer membrane enzyme glycerol-3-phosphate acyltransferase esterifies an acyl-group to the sn-1 position of sn-glycerol 3-phosphate to form 1-acyl-sn-glycerol 3-phosphate (lysophosphatidic acid or LPA). Third, the enzyme 1-acyl-sn-glycerol-3-phosphate acyltransferase converts LPA into phosphatidic acid (PA or 1,2-diacyl-sn-glycerol 3-phosphate) by esterifying an acyl-group to the sn-2 position of the glycerol backbone. PA is then transferred to the inner mitochondrial membrane to continue cardiolipin synthesis. Fourth, magnesium-dependent phosphatidate cytidylyltransferase catalyzes the conversion of PA into CDP-diacylglycerol. Fifth, CDP-diacylglycerol--glycerol-3-phosphate 3-phosphatidyltransferase synthesizes phosphatidylglycerophosphate (PGP). Sixth, phosphatidylglycerophosphatase and protein-tyrosine phosphatase dephosphorylates PGP to form phosphatidylglycerol (PG). Last, cardiolipin synthase catalyzes the synthesis of cardiolipin by transferring a phosphatidyl group from a second CDP-diacylglycerol to PG. It requires a divalent metal cation cofactor.

References:
PMID 15057822, PMID 22673903, PMID 15489334, PMID 15632090